One subsystem of SRR9220047.asm1 (Gibbons-Lab/2021_microbiome_course_data), a genome-scale metabolic model of an organism or community that the file does not name: 53 reactions and 61 genes.
The model file names no subsystems; reactions are grouped by the subsystem or pathway that their identifiers have in BiGG, VMH, KEGG or MetaCyc, so a group may be only a fragment of its pathway.

1. Cuprous Oxidase (Cu+1), EC 1.16.3
   4 Cu+ + 4 H+ + O2 -> 4 Copper + 2 H2O  (periplasm)
   Genes: k141_145_17

2. Copper (Cu+2) ABC transporter (periplasm), EC 3.6.3.4
   ATP [cytosol] + Copper [cytosol] + H2O [cytosol] -> ADP [cytosol] + Copper [periplasm] + H+ [cytosol] + Phosphate [cytosol]
   Genes: k141_193_20 or k141_193_25 or k141_60_4

3. FMNH2-dependent monooxygenase (methanesulfonate), EC 1.14.14.34, 1.14.14.5
   Reduced FMN + Methanesulfonate + O2 -> Formaldehyde + FMN C17H19N4O9P + H2O + H+ + Sulfite  (cytosol)

4. Iron transport from ferric-dicitrate via ABC system (periplasm)
   ATP [cytosol] + Fe(III)dicitrate [periplasm] + H2O [cytosol] -> ADP [cytosol] + 2 Citrate [cytosol] + Iron (Fe3+) [cytosol] + H+ [cytosol] + Phosphate [cytosol]
   Genes: k141_116_65 or k141_160_54 or k141_63_3 or (k141_160_52 and k141_160_54) or (k141_113_6 and k141_113_7 and k141_113_8)

5. Fe-enterobactin transport via ABC system (periplasm), EC 3.6.3.34
   ATP [cytosol] + Fe-enterobactin [periplasm] + H2O [cytosol] -> ADP [cytosol] + Fe-enterobactin [cytosol] + H+ [cytosol] + Phosphate [cytosol]
   Genes: (k141_113_7 and k141_113_8) or (k141_113_6 and k141_113_7 and k141_113_8)

6. Fe-enterobactin reduction (Fe(III)-unloading)
   2 Fe-enterobactin + Reduced riboflavin -> 2 Enterochelin + 2 Fe2+ + 2 H+ + Riboflavin C17H20N4O6  (cytosol)

7. Iron (Fe+2) transport out via proton antiport (periplasm)
   Fe2+ [cytosol] + H+ [periplasm] -> Fe2+ [periplasm] + H+ [cytosol]
   Genes: k141_173_22 or k141_43_19

8. Iron (II) transport via ABC system (periplasm)
   ATP [cytosol] + Fe2+ [periplasm] + H2O [cytosol] -> ADP [cytosol] + Fe2+ [cytosol] + H+ [cytosol] + Phosphate [cytosol]
   Genes: k141_116_73 or (k141_196_13 and k141_196_14 and k141_61_3)

9. Ferroxidase, EC 1.16.3.1
   4 Fe2+ + 4 H+ + O2 -> 4 Iron (Fe3+) + 2 H2O  (cytosol)
   Genes: k141_18_5

10. Iron (II) transport in via proton symport (periplasm)
   Fe2+ [periplasm] + H+ [periplasm] -> Fe2+ [cytosol] + H+ [cytosol]
   Genes: k141_49_45 or k141_61_4

11. Ferroxidase, EC 1.16.3.1
   4 Fe2+ + 4 H+ + O2 -> 4 Iron (Fe3+) + 2 H2O  (periplasm)
   Genes: k141_145_17

12. Iron (III) transport via ABC system (periplasm to cytoplasm), EC 3.6.3.30
   ATP [cytosol] + Iron (Fe3+) [periplasm] + H2O [cytosol] -> ADP [cytosol] + Iron (Fe3+) [cytosol] + H+ [cytosol] + Phosphate [cytosol]
   Genes: k141_89_65

13. Enterochelin transport (secretion periplasm)
   Enterochelin [periplasm] + H+ [periplasm] -> Enterochelin [extracellular space] + H+ [cytosol]

14. Hydrogen sulfide oxidation
   Hydrogen sulfide + 2 O2 -> 2 H+ + Sulfate  (cytosol)
   Genes: none (spontaneous)

15. Mercury (Hg+2) ABC transporter (periplasm)
   ATP [cytosol] + H2O [cytosol] + Mercury charged 2 [cytosol] -> ADP [cytosol] + H+ [cytosol] + Mercury charged 2 [periplasm] + Phosphate [cytosol]
   Genes: k141_193_25 or k141_60_4

16. Mercury (Hg+2) transport out via proton antiport (periplasm)
   H+ [periplasm] + Mercury charged 2 [cytosol] -> H+ [cytosol] + Mercury charged 2 [periplasm]
   Genes: k141_173_22 or k141_43_19

17. Magnesium (Mg+2) ABC transporter (ubtake, periplasm), EC 3.6.3.2
   ATP [cytosol] + H2O [cytosol] + Magnesium [periplasm] -> ADP [cytosol] + H+ [cytosol] + Magnesium [cytosol] + Phosphate [cytosol]
   Genes: k141_116_41 or k141_22_39 or k141_55_7

18. Nitrious oxide transport (diffusion)
   Nitrous oxide [periplasm] <-> Nitrous oxide [cytosol]
   Genes: none (spontaneous)

19. Sodium transport out via proton antiport (cytoplasm to periplasm)
   H+ [periplasm] + Sodium [cytosol] -> H+ [cytosol] + Sodium [periplasm]
   Genes: k141_172_60 or k141_22_45

20. Ammonia reversible transport (periplasm)
   Ammonium [periplasm] <-> Ammonium [cytosol]
   Genes: none (spontaneous)

21. O2 transport via diffusion (periplasm)
   O2 [periplasm] <-> O2 [cytosol]
   Genes: none (spontaneous)

22. Phosphate transport via ABC system (uptake, periplasm), EC 3.6.3.27
   ATP [cytosol] + H2O [cytosol] + Phosphate [periplasm] -> ADP [cytosol] + H+ [cytosol] + 2 Phosphate [cytosol]
   Genes: k141_49_27 or (k141_49_24 and k141_49_27) or (k141_49_24 and k141_49_25 and k141_49_27) or (k141_193_9 and k141_49_24 and k141_49_26 and k141_49_27)

23. Salmochelin S4 Fe III transport via ABC system periplasm
   ATP [cytosol] + H2O [cytosol] + Salmochelin-S4-Fe-III [periplasm] -> ADP [cytosol] + H+ [cytosol] + Phosphate [cytosol] + Salmochelin-S4-Fe-III [cytosol]
   Genes: (k141_113_7 and k141_113_8) or (k141_113_6 and k141_113_7 and k141_113_8)

24. Salmochelin S4 Fe III reduction Fe III unloading
   Reduced riboflavin + 2 Salmochelin-S4-Fe-III -> 2 Fe2+ + 4 H+ + Riboflavin C17H20N4O6 + 2 Salmochelin-S4  (cytosol)

25. Salmochelin S4 transport secretion periplasm
   H+ [periplasm] + Salmochelin-S4 [periplasm] -> H+ [cytosol] + Salmochelin-S4 [extracellular space]

26. Selenite transport via diffusion, cytosol
   Selenite [extracellular space] <-> Selenite [cytosol]

27. Selenatenate transport via ABC system (periplasm)
   ATP [cytosol] + H2O [cytosol] + Selenate [periplasm] -> ADP [cytosol] + H+ [cytosol] + Phosphate [cytosol] + Selenate [cytosol]
   Genes: k141_149_50 or k141_89_13 or (k141_129_23 and k141_175_28 and k141_80_25)

28. SELt
   Selenate [extracellular space] <-> Selenate [cytosol]

29. Selenate transport via proton symport (periplasm)
   2 H+ [periplasm] + Selenate [periplasm] -> 2 H+ [cytosol] + Selenate [cytosol]
   Genes: k141_129_23 and k141_175_28 and k141_80_25

30. Selenite ABC transporter (periplasm)
   ATP [cytosol] + H2O [cytosol] + Selenite [periplasm] -> ADP [cytosol] + H+ [cytosol] + Phosphate [cytosol] + Selenite [cytosol]
   Genes: k141_129_23 and k141_175_28 and k141_80_25

31. Selenite transport via proton symport (periplasm)
   H+ [periplasm] + Selenite [periplasm] -> H+ [cytosol] + Selenite [cytosol]
   Genes: k141_129_23 and k141_175_28 and k141_80_25

32. Sulfate transport in via proton symport (periplasm to cytoplasm)
   H+ [periplasm] + Sulfate [periplasm] -> H+ [cytosol] + Sulfate [cytosol]
   Genes: k141_178_17

33. Sulfate transport via ABC system (periplasm), EC 3.6.3.25
   ATP [cytosol] + H2O [cytosol] + Sulfate [periplasm] -> ADP [cytosol] + H+ [cytosol] + Phosphate [cytosol] + Sulfate [cytosol]
   Genes: k141_119_16 or k141_149_50 or k141_178_3 or (k141_116_76 and k141_175_27) or (k141_119_16 and k141_172_43) or (k141_129_23 and k141_175_28) or (k141_129_23 and k141_80_25) or (k141_129_23 and k141_175_28 and k141_80_25)

34. Thiosulfate transport via ABC system (periplasm), EC 3.6.3.25
   ATP [cytosol] + H2O [cytosol] + Thiosulfate [periplasm] -> ADP [cytosol] + H+ [cytosol] + Phosphate [cytosol] + Thiosulfate [cytosol]
   Genes: k141_149_50 or k141_178_3 or (k141_129_23 and k141_175_28) or (k141_129_23 and k141_80_25) or (k141_129_23 and k141_175_28 and k141_80_25)

35. Cadmium (Cd+2) ABC transporter (periplasm), EC 3.6.3.3, 3.6.3.46
   ATP [cytosol] + Cadmium [cytosol] + H2O [cytosol] -> ADP [cytosol] + Cadmium [periplasm] + H+ [cytosol] + Phosphate [cytosol]
   Genes: k141_193_25 or k141_60_4

36. Cadmium (+2) transport in via permease (no H+)
   Cadmium [periplasm] -> Cadmium [cytosol]

37. Cadmium (Cd+2) transport out via proton antiport (periplasm)
   Cadmium [cytosol] + H+ [periplasm] -> Cadmium [periplasm] + H+ [cytosol]
   Genes: k141_173_22 or k141_43_19

38. Chloride transport out via proton antiport (2:1) (periplasm)
   2 Chloride [cytosol] + H+ [periplasm] -> 2 Chloride [periplasm] + H+ [cytosol]
   Genes: k141_114_18

39. Chloride ion transport in via diffusion (periplasm)
   Chloride [periplasm] -> Chloride [cytosol]

40. Cobalt (Co+2) ABC transporter (periplasm)
   ATP [cytosol] + Co2+ [cytosol] + H2O [cytosol] -> ADP [cytosol] + Co2+ [periplasm] + H+ [cytosol] + Phosphate [cytosol]
   Genes: k141_180_27 or k141_193_25 or k141_60_4 or (k141_160_30 and k141_160_32 and k141_89_52)

41. Cobalt II transport via ABC system periplasm I
   ATP [cytosol] + Co2+ [periplasm] + H2O [cytosol] -> ADP [cytosol] + Co2+ [cytosol] + H+ [cytosol] + Phosphate [cytosol]
   Genes: k141_160_31 or k141_45_8 or (k141_160_30 and k141_160_32 and k141_89_52)

42. Cobalt (Co+2) transport out via proton antiport (periplasm)
   Co2+ [cytosol] + H+ [periplasm] -> Co2+ [periplasm] + H+ [cytosol]
   Genes: k141_173_22 or k141_43_19

43. Potassium ABC transporter (periplasm), EC 3.6.3.10, 3.6.3.12
   ATP [cytosol] + H2O [cytosol] + Potassium [periplasm] -> ADP [cytosol] + H+ [cytosol] + Potassium [cytosol] + Phosphate [cytosol]
   Genes: k141_89_102

44. Potassium transport out via proton antiport (periplasm)
   H+ [periplasm] + Potassium [cytosol] -> H+ [cytosol] + Potassium [periplasm]
   Genes: k141_172_60

45. Potassium transport in via proton symport (periplasm)
   H+ [periplasm] + Potassium [periplasm] -> H+ [cytosol] + Potassium [cytosol]
   Genes: k141_149_28 or k141_189_1

46. Manganese (Mn+2) transport out via proton antiport (periplasm)
   H+ [periplasm] + Manganese [cytosol] -> H+ [cytosol] + Manganese [periplasm]
   Genes: k141_173_22 or k141_43_19

47. Manganese Mn2 transport via ABC system periplasm, EC 3.6.3.35
   ATP [cytosol] + H2O [cytosol] + Manganese [periplasm] -> ADP [cytosol] + H+ [cytosol] + Manganese [cytosol] + Phosphate [cytosol]
   Genes: (k141_124_27 and k141_124_28) or (k141_124_27 and k141_124_28 and k141_124_29) or (k141_196_13 and k141_196_14 and k141_61_3) or (k141_196_13 and k141_61_2 and k141_61_3) or (k141_196_14 and k141_61_1 and k141_61_3)

48. Nickle (Ni+2) ABC transporter (periplasm), EC 3.6.3.24
   ATP [cytosol] + H2O [cytosol] + Nickel [cytosol] -> ADP [cytosol] + H+ [cytosol] + Nickel [periplasm] + Phosphate [cytosol]
   Genes: k141_193_25 or k141_60_4

49. Nickel transport via ABC system (uptake, periplasm), EC 3.6.3.24
   ATP [cytosol] + H2O [cytosol] + Nickel [periplasm] -> ADP [cytosol] + H+ [cytosol] + Nickel [cytosol] + Phosphate [cytosol]
   Genes: k141_160_30 or k141_160_43 or k141_22_39 or k141_65_5 or (k141_160_30 and k141_160_32 and k141_89_52) or (k141_160_43 and k141_175_34 and k141_65_5)

50. Nickle (Ni+2) transport out via proton antiport (periplasm)
   H+ [periplasm] + Nickel [cytosol] -> H+ [cytosol] + Nickel [periplasm]
   Genes: k141_173_22 or k141_43_19

51. Zinc (Zn+2) ABC transporter, efflux (periplasm), EC 3.6.3.5
   ATP [cytosol] + H2O [cytosol] + Zinc [cytosol] -> ADP [cytosol] + H+ [cytosol] + Phosphate [cytosol] + Zinc [periplasm]
   Genes: k141_180_27 or k141_193_25 or k141_60_4

52. Zinc (Zn+2) transport via ABC system (periplasm), EC 3.6.3.5
   ATP [cytosol] + H2O [cytosol] + Zinc [periplasm] -> ADP [cytosol] + H+ [cytosol] + Phosphate [cytosol] + Zinc [cytosol]
   Genes: k141_124_27 or (k141_116_65 and k141_124_27) or (k141_124_27 and k141_124_28) or (k141_124_27 and k141_196_15) or (k141_124_27 and k141_61_3) or (k141_196_14 and k141_61_3) or (k141_124_27 and k141_124_28 and k141_124_29)

53. Zinc (Zn+2) transport out via proton antiport (periplasm)
   H+ [periplasm] + Zinc [cytosol] -> H+ [cytosol] + Zinc [periplasm]
   Genes: k141_173_22 or k141_43_19

Genes: k141_193_25, k141_60_4, k141_173_22, k141_43_19, k141_114_18, k141_180_27, k141_160_30, k141_160_32, k141_89_52, k141_145_17, k141_193_20, k141_160_31, k141_45_8, k141_116_73, k141_196_13, k141_196_14, k141_61_3, k141_49_45, k141_61_4, k141_116_65, k141_160_54, k141_63_3, k141_160_52, k141_113_6, k141_113_7, k141_113_8, k141_89_65, k141_18_5, k141_89_102, k141_149_28, k141_189_1, k141_172_60, k141_116_41, k141_22_39, k141_55_7, k141_124_27, k141_124_28, k141_124_29, k141_61_2, k141_61_1, k141_22_45, k141_160_43, k141_65_5, k141_175_34, k141_49_27, k141_49_24, k141_49_25, k141_193_9, k141_49_26, k141_149_50, k141_89_13, k141_129_23, k141_175_28, k141_80_25, k141_178_17, k141_119_16, k141_178_3, k141_116_76, k141_175_27, k141_172_43, k141_196_15

Subsystem: Inorganic Ion Transport and Metabolism